PWY-8184 in an organism or community that the file does not name
Subsystem of R_intestinalis_L182 (cumbof/muODE), a genome-scale metabolic model of an organism or community that the file does not name. It holds 3 reactions and 1 gene.

1. L-Leucine:2-oxoglutarate aminotransferase, EC 2.6.1.42
   2-Oxoglutarate + L-Leucine ⇌ L-Glutamate + 4MOP  (cytosol)
   Genes: LR027880_1_858
   KEGG R01090; MetaNetX MNXR96229

2. L-Valine:2-oxoglutarate aminotransferase, EC 2.6.1.42
   2-Oxoglutarate + L-Valine ⇌ L-Glutamate + 3-Methyl-2-oxobutanoate  (cytosol)
   Genes: LR027880_1_858
   KEGG R01214; MetaNetX MNXR96230

3. L-Isoleucine:2-oxoglutarate aminotransferase, EC 2.6.1.42
   2-Oxoglutarate + L-Isoleucine ⇌ L-Glutamate + 3MOP  (cytosol)
   Genes: LR027880_1_858
   KEGG R02199; MetaNetX MNXR96228